Peptidoglycan biosynthesis in Cereibacter sphaeroides
Subsystem of Rhodobacter sphaeroides 265 (YiannisVasilas/Project), a genome-scale metabolic model of Cereibacter sphaeroides. It holds 8 reactions and 14 genes.
The model file names no subsystems; reactions are grouped by the subsystem or pathway that their identifiers have in BiGG, VMH, KEGG or MetaCyc, so a group may be only a fragment of its pathway.

reaction | equation | compartment | EC | gene rule | PMID
RXN0586: not defined | ATP + L-Lysine + UDP-N-acetylmuramoyl-L-alanyl-D-glutamate <=> ADP + Orthophosphate + H + UDP-N-acetylmuramoyl-L-alanyl-gamma-D-glutamyl-L-lysine | cytosol | 6.3.2.7 | 138_8 | -
RXN0579: UDP-N-acetylmuramoyl-tripeptide--D-alanyl-D-alanine ligase | ATP + D-Alanyl-D-alanine + UDP-N-acetylmuramoyl-L-alanyl-gamma-D-glutamyl-L-lysine <=> ADP + Orthophosphate + H + UDPMurAc(oyl-L-Ala-D-gamma-Glu-L-Lys-D-Ala-D-Ala) | cytosol | 6.3.2.10 | 105_76 or 138_7 or 11_48 | -
RXN0582: phospho-N-acetylmuramoyl-pentapeptide-transferase | UDPMurAc(oyl-L-Ala-D-gamma-Glu-L-Lys-D-Ala-D-Ala) + di-trans,poly-cis-Undecaprenylphosphate <=> UMP + MurAc(oyl-L-Ala-D-gamma-Glu-L-Lys-D-Ala-D-Ala)-diphospho- | cytosol | 2.7.8.13 | 138_6 or 151_16 | -
RXN0585: not defined | UDP-N-acetyl-D-glucosamine + 2 H + MurAc(oyl-L-Ala-D-gamma-Glu-L-Lys-D-Ala-D-Ala)-diphospho- <=> UDP + Undecaprenyl-diphospho-N-acetylmuramoyl-(N-acetylglucosamine)-L-alanyl-gamma-D-glutamyl-L-lysyl-D-alanyl-D-alanine | cytosol | 2.4.1.227 | 111_8 or 11_49 | -
RXN0572: peptidoglycan glycosyltransferase | Undecaprenyl-diphospho-N-acetylmuramoyl-(N-acetylglucosamine)-L-alanyl-Dglutamyl-meso-2,6-diaminopimeloyl-D-alanyl-D-alanine => di-trans,poly-cis-Undecaprenyldiphosphate + [GlcNAc-(1->4)-Mur2Ac(oyl-L-Ala-g-D-Glu-A2pm-D-Ala-D-Ala)]n- | cytosol | 2.4.1.129 | 107_103 or 127_89 or 133_48 or 138_9 or 41_7 | -
RXN0581: undecaprenyl pyrophosphate phosphatase | H2O + di-trans,poly-cis-Undecaprenyldiphosphate => Orthophosphate + H + di-trans,poly-cis-Undecaprenylphosphate | cytosol | 3.6.1.27 | 114_45 | -
RXN0583: phospho-N-acetylmuramoyl-pentapeptide-transferase | di-trans,poly-cis-Undecaprenylphosphate + UDP-N-acetylmuramoyl-L-alanyl-D-glutamyl-6-carboxy-L-lysyl-D-alanyl-D-alanine => 4 H + UMP + Undecaprenyl-diphospho-N-acetylmuramoyl-L-alanyl-D-glutamyl-meso- | cytosol | 2.7.8.13 | 138_6 or 151_16 | -
RXN0584: undecaprenyldiphospho-muramoylpentapeptide beta-N-acetylglucosaminyltransferase | UDP-N-acetyl-D-glucosamine + Undecaprenyl-diphospho-N-acetylmuramoyl-L-alanyl-D-glutamyl-meso- <=> UDP + H + Undecaprenyl-diphospho-N-acetylmuramoyl-(N-acetylglucosamine)-L-alanyl-Dglutamyl-meso-2,6-diaminopimeloyl-D-alanyl-D-alanine | cytosol | 2.4.1.227 | 111_8 or 11_49 | -

Genes: 107_103, 127_89, 133_48, 138_9, 41_7, 105_76, 138_7, 11_48, 114_45, 138_6, 151_16, 111_8, 11_49, 138_8